NAD metabolism in Streptococcus pneumoniae GA17545
Subsystem of AGORA2 Streptococcus pneumoniae GA17545, a genome-scale metabolic model of Streptococcus pneumoniae GA17545, version 2.01. It holds 11 reactions and 9 genes.

1. NAD Kinase (NADK), EC 2.7.1.23
   ATP + NAD+ => ADP + H+ + NADP+  (cytosol)
   Genes: CN08_RS08225

2. NAD kinase (dTTP) (NADK2), EC 2.7.1.23
   dTTP + NAD+ => dTDP + H+ + NADP+  (cytosol)
   Genes: CN08_RS08225

3. Nicotinate-Nucleotide Diphosphorylase (Carboxylating) (NNDPR), EC 2.4.2.19
   2 H+ + 5-Phospho-alpha-D-ribose 1-diphosphate + quinolinate(2-) => CO2 + Nicotinate D-ribonucleotide + Diphosphate  (cytosol)
   Genes: 886289.3.1950.peg

4. Nicotinate-Nucleotide Adenylyltransferase (NNATr), EC 2.7.7.1, 2.7.7.18
   ATP + H+ + Nicotinate D-ribonucleotide => Deamino-NAD+ + Diphosphate  (cytosol)
   Genes: 886289.3.1702_4.peg

5. NAD synthase (nh3) (NADS1), EC 6.3.1.5, 6.3.5.1
   ATP + Deamino-NAD+ + Ammonium => AMP + H+ + NAD+ + Diphosphate  (cytosol)
   Genes: 886289.3.1365.peg

6. Nicotinate-nucleotide dimethylbenzimidazole phosphoribosyltransferase (NNDMBRT), EC 2.4.2.21
   5,6-Dimethylbenzimidazole + Nicotinate D-ribonucleotide => N1-(5-Phospho-alpha-D-ribosyl)-5,6-dimethylbenzimidazole + H+ + Nicotinate  (cytosol)

7. NAPRTase (NAPRT), EC 2.4.2.11
   H+ + Nicotinate + 5-Phospho-alpha-D-ribose 1-diphosphate => Nicotinate D-ribonucleotide + Diphosphate  (cytosol)
   Genes: CN08_RS09605

8. nucleotide phosphatase (NP1_r), EC 2.4.2.1
   H+ + Nicotinate + alpha-D-Ribose 1-phosphate <=> Nicotinate D-ribonucleoside + phosphate  (cytosol)
   Genes: CN08_RS06875 or CN08_RS06895

9. NADH peroxidase (NPR)
   Hydrogen peroxide + H+ + NADH => 2 H2O + NAD+  (cytosol)
   Genes: CN08_RS09835

10. Purine-Nucleoside Phosphorylase (PNP), EC 2.4.2.-, 2.4.2.1
   phosphate + N-Ribosylnicotinamide <=> H+ + Nicotinamide + alpha-D-Ribose 1-phosphate  (cytosol)
   Genes: (CN08_RS06895 or CN08_RS06875) or CN08_RS06875

11. nicotinamidase (NNAM), EC 3.5.1.19
   H2O + Nicotinamide => Nicotinate + Ammonium  (cytosol)
   Genes: CN08_RS10380